One subsystem of ModelinRefCondition (bgoli/cbmpy-dev), a genome-scale metabolic model of an organism or community that the file does not name: 19 reactions.
The model file names no subsystems; reactions are grouped by the subsystem or pathway that their identifiers have in BiGG, VMH, KEGG or MetaCyc, so a group may be only a fragment of its pathway.

1. precorrin-6A reductase, EC 1.3.1.54
   H+ + Nicotinamide adenine dinucleotide phosphate - reduced + Precorrin 6A -> Nicotinamide adenine dinucleotide phosphate + Precorrin 6B  (cytosol)

2. precorrin-6Y C5,15-methyltransferase (decarboxylating), EC 2.1.1.132
   2 S-Adenosyl-L-methionine + Precorrin 6B -> 2 H+ + CO2 + 2 S-Adenosyl-L-homocysteine + Precorrin 8  (cytosol)

3. Hydrogenobyrinate  <=> Hydrogenobyrinate a,c diamide
   2 ATP + H2O + 2 L-Glutamine + Reduced ferredoxin + Hydrogenobyrinate -> 2 ADP + H+ + Diphosphate + 2 L-Glutamate + Oxidized ferredoxin + Hydrogenobyrinate a,c diamide  (cytosol)

4. chlorophyll a synthase, EC 2.5.1.62
   H+ + Chlorophyllide a + Phytyl diphosphate -> Diphosphate + Chlorophyll a  (cytosol)

5. precorrin-2 C20-methyltransferase, EC 2.1.1.130
   S-Adenosyl-L-methionine + dihydrosirohydrochlorin -> H+ + S-Adenosyl-L-homocysteine + Precorrin 3 A  (cytosol)

6. Precorrin 3A + Oxygen <=> Precorrin 3B
   H+ + 0.5 O2 + Precorrin 3 A -> Precorrin 3B  (cytosol)

7. precorrin-3B C17-methyltransferase, EC 2.1.1.131
   S-Adenosyl-L-methionine + Precorrin 3B -> 3 H+ + S-Adenosyl-L-homocysteine + Precorrin 4  (cytosol)

8. precorrin-4 C11-methyltransferase, EC 2.1.1.133
   S-Adenosyl-L-methionine + Precorrin 4 -> H+ + S-Adenosyl-L-homocysteine + Precorrin 5  (cytosol)

9. cob(I)yrinic acid a,c-diamide adenosyltransferase, EC 2.5.1.17
   ATP + H+ + Cob(I)yrinate a,c diamide -> Adenosyl cobyrinate diamide + Inorganic triphosphate  (cytosol)

10. uroporphyrinogen decarboxylase (uroporphyrinogen I), EC 4.1.1.37
   4 H+ + Uroporphyrinogen I -> 4 CO2 + Coproporphyrinogen I  (cytosol)

11. Mg-protoporphyrin IX magnesium-lyase, EC 6.6.1.1
   ATP + H2O + Protoporphyrin + magnesium <-> ADP + 3 H+ + Phosphate + Magnesium protoporphyrin  (cytosol)

12. S-adenosyl-L-methionine_magnesium-protoporphyrin-IX O-methyltransferase, EC 2.1.1.11
   S-Adenosyl-L-methionine + Magnesium protoporphyrin -> S-Adenosyl-L-homocysteine + Magnesium protoporphyrin monomethyl ester  (cytosol)

13. magnesium-protoporphyrin-IX 13-monomethyl ester,NADPH_h2o oxidoreductase (hydroxylating)
   H2O + Nicotinamide adenine dinucleotide phosphate + Magnesium protoporphyrin monomethyl ester -> H+ + Nicotinamide adenine dinucleotide phosphate - reduced + 13(1)-Hydroxy-magnesium-protoporphyrin IX 13-monomethyl ester  (cytosol)

14. magnesium-protoporphyrin-IX 13-monomethyl ester,NADPH_oxygen oxidoreductase (hydroxylating), EC 1.14.13.81
   H+ + O2 + Nicotinamide adenine dinucleotide phosphate - reduced + 13(1)-Hydroxy-magnesium-protoporphyrin IX 13-monomethyl ester -> 2 H2O + Nicotinamide adenine dinucleotide phosphate + 13(1)-Oxo-magnesium-protoporphyrin IX 13-monomethyl ester  (cytosol)

15. magnesium-protoporphyrin-IX 13-monomethyl ester NADPH_oxygen oxidoreductase (hydroxylating), EC 1.14.13.81
   H+ + O2 + Nicotinamide adenine dinucleotide phosphate - reduced + 13(1)-Oxo-magnesium-protoporphyrin IX 13-monomethyl ester -> 2 H2O + Nicotinamide adenine dinucleotide phosphate + Divinylprotochlorophyllide  (cytosol)

16. divinyl protochlorophyllide a 8-vinyl-reductase, EC 1.3.1.75
   H+ + Nicotinamide adenine dinucleotide phosphate - reduced + Divinylprotochlorophyllide -> Nicotinamide adenine dinucleotide phosphate + Protochlorophyllide  (cytosol)

17. magnesium-protoporphyrin-IX 13-monomethyl ester,NADPH
   Nicotinamide adenine dinucleotide phosphate + 13(1)-Oxo-magnesium-protoporphyrin IX 13-monomethyl ester -> H+ + Nicotinamide adenine dinucleotide phosphate - reduced + Divinylprotochlorophyllide  (cytosol)

18. magnesium-protoporphyrin-IX 13-monomethyl ester,NADPH
   Nicotinamide adenine dinucleotide phosphate + 13(1)-Hydroxy-magnesium-protoporphyrin IX 13-monomethyl ester -> H+ + Nicotinamide adenine dinucleotide phosphate - reduced + 13(1)-Oxo-magnesium-protoporphyrin IX 13-monomethyl ester  (cytosol)

19. magnesium-protoporphyrin-IX 13-monomethyl ester,NADPH_oxygen oxidoreductase (hydroxylating), EC 1.14.13.81
   H+ + O2 + Nicotinamide adenine dinucleotide phosphate - reduced + Magnesium protoporphyrin monomethyl ester -> H2O + Nicotinamide adenine dinucleotide phosphate + 13(1)-Hydroxy-magnesium-protoporphyrin IX 13-monomethyl ester  (cytosol)

Subsystem: Porphyrin and chlorophyll metabolism